A KEGG organism pathway
Organism: Streptococcus mutans UA159 (serotype c) (Prokaryotes > Bacteria > Bacilli > Streptococcus) (part 1 of 4)
Derived from the reference map by orthology, which does not show that the pathway is active here.

## Reaction sequence 1
1) Acetyl-[acyl-carrier protein] + Malonyl-[acyl-carrier protein] <=> Acetoacetyl-[acp]. Acetyl-[acyl-carrier protein] + Malonyl-[acyl-carrier protein] <=> Acetoacetyl-[acp] + CO2 + Acyl-carrier protein (R04355, EC 2.3.1.179). Catalysed by 3-oxoacyl-[acyl-carrier-protein] synthase II: fabF (SMU_1739).
2) Acetoacetyl-[acp] <=> (3R)-3-Hydroxybutanoyl-[acyl-carrier protein]. (3R)-3-Hydroxybutanoyl-[acyl-carrier protein] + NADP+ <=> Acetoacetyl-[acp] + NADPH + H+ (R04533, EC 1.1.1.100). Catalysed by 3-oxoacyl-[acyl-carrier protein] reductase: fabG (SMU_1740).
3) (3R)-3-Hydroxybutanoyl-[acyl-carrier protein] <=> But-2-enoyl-[acyl-carrier protein]. (3R)-3-Hydroxybutanoyl-[acyl-carrier protein] <=> But-2-enoyl-[acyl-carrier protein] + H2O (R04428, EC 4.2.1.59). Catalysed by 3-hydroxyacyl-[acyl-carrier-protein] dehydratase: fabZ (SMU_1737).
4) But-2-enoyl-[acyl-carrier protein] <=> Butyryl-[acp]. Butyryl-[acp] + NAD+ <=> But-2-enoyl-[acyl-carrier protein] + NADH + H+ (R04429, EC 1.3.1.9). Catalysed by enoyl-[acyl-carrier protein] reductase II: SMU_1742c.
5) Butyryl-[acp] + Malonyl-[acyl-carrier protein] <=> 3-Oxohexanoyl-[acp]. Butyryl-[acp] + Malonyl-[acyl-carrier protein] <=> 3-Oxohexanoyl-[acp] + CO2 + Acyl-carrier protein (R04952, EC 2.3.1.179). Catalysed by 3-oxoacyl-[acyl-carrier-protein] synthase II: fabF.
6) 3-Oxohexanoyl-[acp] <=> (3R)-3-Hydroxyhexanoyl-[acyl-carrier protein]. (3R)-3-Hydroxyhexanoyl-[acyl-carrier protein] + NADP+ <=> 3-Oxohexanoyl-[acp] + NADPH + H+ (R04953, EC 1.1.1.100). Catalysed by 3-oxoacyl-[acyl-carrier protein] reductase: fabG.
7) (3R)-3-Hydroxyhexanoyl-[acyl-carrier protein] <=> trans-Hex-2-enoyl-[acp]. (3R)-3-Hydroxyhexanoyl-[acyl-carrier protein] <=> trans-Hex-2-enoyl-[acp] + H2O (R04954, EC 4.2.1.59). Catalysed by 3-hydroxyacyl-[acyl-carrier-protein] dehydratase: fabZ.
8) trans-Hex-2-enoyl-[acp] <=> Hexanoyl-[acp]. Hexanoyl-[acp] + NAD+ <=> trans-Hex-2-enoyl-[acp] + NADH + H+ (R04955, EC 1.3.1.9). Catalysed by enoyl-[acyl-carrier protein] reductase II: SMU_1742c.
9) Hexanoyl-[acp] + Malonyl-[acyl-carrier protein] <=> 3-Oxooctanoyl-[acp]. Hexanoyl-[acp] + Malonyl-[acyl-carrier protein] <=> 3-Oxooctanoyl-[acp] + CO2 + Acyl-carrier protein (R04957, EC 2.3.1.179). Catalysed by 3-oxoacyl-[acyl-carrier-protein] synthase II: fabF.
10) 3-Oxooctanoyl-[acp] <=> (3R)-3-Hydroxyoctanoyl-[acyl-carrier protein]. (3R)-3-Hydroxyoctanoyl-[acyl-carrier protein] + NADP+ <=> 3-Oxooctanoyl-[acp] + NADPH + H+ (R04536, EC 1.1.1.100). Catalysed by 3-oxoacyl-[acyl-carrier protein] reductase: fabG.
11) (3R)-3-Hydroxyoctanoyl-[acyl-carrier protein] <=> trans-Oct-2-enoyl-[acp]. (3R)-3-Hydroxyoctanoyl-[acyl-carrier protein] <=> trans-Oct-2-enoyl-[acp] + H2O (R04537, EC 4.2.1.59). Catalysed by 3-hydroxyacyl-[acyl-carrier-protein] dehydratase: fabZ.
12) trans-Oct-2-enoyl-[acp] <=> Octanoyl-[acp]. Octanoyl-[acp] + NAD+ <=> trans-Oct-2-enoyl-[acp] + NADH + H+ (R04958, EC 1.3.1.9). Catalysed by enoyl-[acyl-carrier protein] reductase II: SMU_1742c.
13) Octanoyl-[acp] + Malonyl-[acyl-carrier protein] <=> 3-Oxodecanoyl-[acp]. Octanoyl-[acp] + Malonyl-[acyl-carrier protein] <=> 3-Oxodecanoyl-[acp] + CO2 + Acyl-carrier protein (R04960, EC 2.3.1.179). Catalysed by 3-oxoacyl-[acyl-carrier-protein] synthase II: fabF.
14) 3-Oxodecanoyl-[acp] <=> (3R)-3-Hydroxydecanoyl-[acyl-carrier protein]. (3R)-3-Hydroxydecanoyl-[acyl-carrier protein] + NADP+ <=> 3-Oxodecanoyl-[acp] + NADPH (R04534, EC 1.1.1.100). Catalysed by 3-oxoacyl-[acyl-carrier protein] reductase: fabG.
15) (3R)-3-Hydroxydecanoyl-[acyl-carrier protein] <=> trans-Dec-2-enoyl-[acp]. (3R)-3-Hydroxydecanoyl-[acyl-carrier protein] <=> trans-Dec-2-enoyl-[acp] + H2O (R04535, EC 4.2.1.59). Catalysed by 3-hydroxyacyl-[acyl-carrier-protein] dehydratase: fabZ.
16) trans-Dec-2-enoyl-[acp] <=> Decanoyl-[acp]. Decanoyl-[acp] + NAD+ <=> trans-Dec-2-enoyl-[acp] + NADH + H+ (R04961, EC 1.3.1.9). Catalysed by enoyl-[acyl-carrier protein] reductase II: SMU_1742c.
17) Decanoyl-[acp] + Malonyl-[acyl-carrier protein] <=> 3-Oxododecanoyl-[acp]. Decanoyl-[acp] + Malonyl-[acyl-carrier protein] <=> 3-Oxododecanoyl-[acp] + CO2 + Acyl-carrier protein (R04963, EC 2.3.1.179). Catalysed by 3-oxoacyl-[acyl-carrier-protein] synthase II: fabF.
18) 3-Oxododecanoyl-[acp] <=> (3R)-3-Hydroxydodecanoyl-[acyl-carrier protein]. (3R)-3-Hydroxydodecanoyl-[acyl-carrier protein] + NADP+ <=> 3-Oxododecanoyl-[acp] + NADPH + H+ (R04964, EC 1.1.1.100). Catalysed by 3-oxoacyl-[acyl-carrier protein] reductase: fabG.
19) (3R)-3-Hydroxydodecanoyl-[acyl-carrier protein] <=> trans-Dodec-2-enoyl-[acp]. (3R)-3-Hydroxydodecanoyl-[acyl-carrier protein] <=> trans-Dodec-2-enoyl-[acp] + H2O (R04965, EC 4.2.1.59). Catalysed by 3-hydroxyacyl-[acyl-carrier-protein] dehydratase: fabZ.
20) trans-Dodec-2-enoyl-[acp] <=> Dodecanoyl-[acyl-carrier protein]. Dodecanoyl-[acyl-carrier protein] + NAD+ <=> trans-Dodec-2-enoyl-[acp] + NADH + H+ (R04724, EC 1.3.1.9). Catalysed by enoyl-[acyl-carrier protein] reductase II: SMU_1742c.
21) Dodecanoyl-[acyl-carrier protein] + Malonyl-[acyl-carrier protein] <=> 3-Oxotetradecanoyl-[acp]. Dodecanoyl-[acyl-carrier protein] + Malonyl-[acyl-carrier protein] <=> 3-Oxotetradecanoyl-[acp] + CO2 + Acyl-carrier protein (R04726, EC 2.3.1.179). Catalysed by 3-oxoacyl-[acyl-carrier-protein] synthase II: fabF.
22) 3-Oxotetradecanoyl-[acp] <=> (3R)-3-Hydroxytetradecanoyl-[acyl-carrier protein]. (3R)-3-Hydroxytetradecanoyl-[acyl-carrier protein] + NADP+ <=> 3-Oxotetradecanoyl-[acp] + NADPH + H+ (R04566, EC 1.1.1.100). Catalysed by 3-oxoacyl-[acyl-carrier protein] reductase: fabG.
23) (3R)-3-Hydroxytetradecanoyl-[acyl-carrier protein] <=> trans-Tetradec-2-enoyl-[acp]. (3R)-3-Hydroxytetradecanoyl-[acyl-carrier protein] <=> trans-Tetradec-2-enoyl-[acp] + H2O (R04568, EC 4.2.1.59). Catalysed by 3-hydroxyacyl-[acyl-carrier-protein] dehydratase: fabZ.
24) trans-Tetradec-2-enoyl-[acp] <=> Tetradecanoyl-[acp]. Tetradecanoyl-[acp] + NAD+ <=> trans-Tetradec-2-enoyl-[acp] + NADH + H+ (R04966, EC 1.3.1.9). Catalysed by enoyl-[acyl-carrier protein] reductase II: SMU_1742c.
25) Tetradecanoyl-[acp] + Malonyl-[acyl-carrier protein] <=> 3-Oxohexadecanoyl-[acp]. Tetradecanoyl-[acp] + Malonyl-[acyl-carrier protein] <=> 3-Oxohexadecanoyl-[acp] + CO2 + Acyl-carrier protein (R04968, EC 2.3.1.179). Catalysed by 3-oxoacyl-[acyl-carrier-protein] synthase II: fabF.
26) 3-Oxohexadecanoyl-[acp] <=> (3R)-3-Hydroxypalmitoyl-[acyl-carrier protein]. (3R)-3-Hydroxypalmitoyl-[acyl-carrier protein] + NADP+ <=> 3-Oxohexadecanoyl-[acp] + NADPH + H+ (R04543, EC 1.1.1.100). Catalysed by 3-oxoacyl-[acyl-carrier protein] reductase: fabG.
27) (3R)-3-Hydroxypalmitoyl-[acyl-carrier protein] <=> trans-Hexadec-2-enoyl-[acp]. (3R)-3-Hydroxypalmitoyl-[acyl-carrier protein] <=> trans-Hexadec-2-enoyl-[acp] + H2O (R04544, EC 4.2.1.59). Catalysed by 3-hydroxyacyl-[acyl-carrier-protein] dehydratase: fabZ.
28) trans-Hexadec-2-enoyl-[acp] <=> Hexadecanoyl-[acp]. Hexadecanoyl-[acp] + NAD+ <=> trans-Hexadec-2-enoyl-[acp] + NADH + H+ (R04969, EC 1.3.1.9). Catalysed by enoyl-[acyl-carrier protein] reductase II: SMU_1742c.

## Reaction sequence 2
1) Pyruvate <=> (S)-2-Acetolactate. (S)-2-Acetolactate + CO2 <=> 2 Pyruvate (R00226, EC 2.2.1.6). Catalysed by acetolactate synthase I/II/III large subunit: alsS (SMU_1452), ilvB (SMU_231); acetolactate synthase I/III small subunit: ilvH (SMU_232).
2) (S)-2-Acetolactate <=> 3-Hydroxy-3-methyl-2-oxobutanoic acid (R05071, EC 1.1.1.86). Catalysed by ketol-acid reductoisomerase: ilvC (SMU_233).
3) 3-Hydroxy-3-methyl-2-oxobutanoic acid => (R)-2,3-Dihydroxy-3-methylbutanoate. (R)-2,3-Dihydroxy-3-methylbutanoate + NADP+ <=> 3-Hydroxy-3-methyl-2-oxobutanoic acid + NADPH + H+ (R04440, EC 1.1.1.86). Catalysed by ketol-acid reductoisomerase: ilvC.
* Alternative to steps 2-3: (S)-2-Acetolactate => (R)-2,3-Dihydroxy-3-methylbutanoate. (R)-2,3-Dihydroxy-3-methylbutanoate + NADP+ <=> (S)-2-Acetolactate + NADPH + H+ (R04439, EC 1.1.1.86). Catalysed by ketol-acid reductoisomerase: ilvC.
4) (R)-2,3-Dihydroxy-3-methylbutanoate <=> 3-Methyl-2-oxobutanoic acid. (R)-2,3-Dihydroxy-3-methylbutanoate <=> 3-Methyl-2-oxobutanoic acid + H2O (R04441, EC 4.2.1.9). Catalysed by dihydroxy-acid dehydratase: SMU_2128.
5) 3-Methyl-2-oxobutanoic acid <=> L-Valine. L-Valine + 2-Oxoglutarate <=> 3-Methyl-2-oxobutanoic acid + L-Glutamate (R01214, EC 2.6.1.42). Catalysed by branched-chain amino acid aminotransferase: ilvE (SMU_1203).
6) New starting compound: 2-Oxobutanoate <=> (S)-2-Aceto-2-hydroxybutanoate. Pyruvate + 2-Oxobutanoate <=> (S)-2-Aceto-2-hydroxybutanoate + CO2 (R08648, EC 2.2.1.6). Catalysed by acetolactate synthase I/II/III large subunit: alsS, ilvB; acetolactate synthase I/III small subunit: ilvH.
7) (S)-2-Aceto-2-hydroxybutanoate <=> (R)-3-Hydroxy-3-methyl-2-oxopentanoate (R05069, EC 1.1.1.86). Catalysed by ketol-acid reductoisomerase: ilvC.
8) (R)-3-Hydroxy-3-methyl-2-oxopentanoate => (R)-2,3-Dihydroxy-3-methylpentanoate. (R)-2,3-Dihydroxy-3-methylpentanoate + NADP+ <=> (R)-3-Hydroxy-3-methyl-2-oxopentanoate + NADPH + H+ (R05068, EC 1.1.1.86). Catalysed by ketol-acid reductoisomerase: ilvC.
9) (R)-2,3-Dihydroxy-3-methylpentanoate <=> (S)-3-Methyl-2-oxopentanoic acid. (R)-2,3-Dihydroxy-3-methylpentanoate <=> (S)-3-Methyl-2-oxopentanoic acid + H2O (R05070, EC 4.2.1.9). Catalysed by dihydroxy-acid dehydratase: SMU_2128.
10) (S)-3-Methyl-2-oxopentanoic acid <=> L-Isoleucine. L-Isoleucine + 2-Oxoglutarate <=> (S)-3-Methyl-2-oxopentanoic acid + L-Glutamate (R02199, EC 2.6.1.42). Catalysed by branched-chain amino acid aminotransferase: ilvE.

## Reaction sequence 3
1) 5-Phospho-alpha-D-ribose 1-diphosphate + L-Glutamine <=> 5-Phosphoribosylamine. 5-Phosphoribosylamine + Diphosphate + L-Glutamate <=> L-Glutamine + 5-Phospho-alpha-D-ribose 1-diphosphate + H2O (R01072, EC 2.4.2.14). Catalysed by amidophosphoribosyltransferase: purF (SMU_32).
2) 5-Phosphoribosylamine <=> 5'-Phosphoribosylglycinamide. ATP + 5-Phosphoribosylamine + Glycine <=> ADP + Orthophosphate + 5'-Phosphoribosylglycinamide (R04144, EC 6.3.4.13). Catalysed by phosphoribosylamine---glycine ligase: purD (SMU_48).
3) 5'-Phosphoribosylglycinamide <=> 5'-Phosphoribosyl-N-formylglycinamide. 10-Formyltetrahydrofolate + 5'-Phosphoribosylglycinamide <=> Tetrahydrofolate + 5'-Phosphoribosyl-N-formylglycinamide (R04325, EC 2.1.2.2). Catalysed by phosphoribosylglycinamide formyltransferase 1: purN (SMU_35).
4) 5'-Phosphoribosyl-N-formylglycinamide <=> 2-(Formamido)-N1-(5'-phosphoribosyl)acetamidine. ATP + 5'-Phosphoribosyl-N-formylglycinamide + L-Glutamine + H2O <=> ADP + Orthophosphate + 2-(Formamido)-N1-(5'-phosphoribosyl)acetamidine + L-Glutamate (R04463, EC 6.3.5.3). Catalysed by phosphoribosylformylglycinamidine synthase: purL (SMU_30).
5) 2-(Formamido)-N1-(5'-phosphoribosyl)acetamidine <=> Aminoimidazole ribotide. ATP + 2-(Formamido)-N1-(5'-phosphoribosyl)acetamidine <=> ADP + Orthophosphate + Aminoimidazole ribotide (R04208, EC 6.3.3.1). Catalysed by phosphoribosylformylglycinamidine cyclo-ligase: purM (SMU_34).
6) Aminoimidazole ribotide <=> 5-Carboxyamino-1-(5-phospho-D-ribosyl)imidazole. ATP + Aminoimidazole ribotide + HCO3- <=> ADP + Orthophosphate + 5-Carboxyamino-1-(5-phospho-D-ribosyl)imidazole (R07404, EC 6.3.4.18). Catalysed by 5-(carboxyamino)imidazole ribonucleotide synthase: purK (SMU_51).
7) 5-Carboxyamino-1-(5-phospho-D-ribosyl)imidazole <=> 1-(5-Phospho-D-ribosyl)-5-amino-4-imidazolecarboxylate (R07405, EC 5.4.99.18). Catalysed by 5-(carboxyamino)imidazole ribonucleotide mutase: purE (SMU_50).
8) 1-(5-Phospho-D-ribosyl)-5-amino-4-imidazolecarboxylate <=> 1-(5'-Phosphoribosyl)-5-amino-4-(N-succinocarboxamide)-imidazole. ATP + 1-(5-Phospho-D-ribosyl)-5-amino-4-imidazolecarboxylate + L-Aspartate <=> ADP + Orthophosphate + 1-(5'-Phosphoribosyl)-5-amino-4-(N-succinocarboxamide)-imidazole (R04591, EC 6.3.2.6). Catalysed by phosphoribosylaminoimidazole-succinocarboxamide synthase: SMU_29.
9) 1-(5'-Phosphoribosyl)-5-amino-4-(N-succinocarboxamide)-imidazole <=> 1-(5'-Phosphoribosyl)-5-amino-4-imidazolecarboxamide. 1-(5'-Phosphoribosyl)-5-amino-4-(N-succinocarboxamide)-imidazole <=> Fumarate + 1-(5'-Phosphoribosyl)-5-amino-4-imidazolecarboxamide (R04559, EC 4.3.2.2). Catalysed by adenylosuccinate lyase: purB (SMU_59).
10) 1-(5'-Phosphoribosyl)-5-amino-4-imidazolecarboxamide <=> 1-(5'-Phosphoribosyl)-5-formamido-4-imidazolecarboxamide. 10-Formyltetrahydrofolate + 1-(5'-Phosphoribosyl)-5-amino-4-imidazolecarboxamide <=> Tetrahydrofolate + 1-(5'-Phosphoribosyl)-5-formamido-4-imidazolecarboxamide (R04560, EC 2.1.2.3). Catalysed by phosphoribosylaminoimidazolecarboxamide formyltransferase / IMP cyclohydrolase: purH (SMU_37).
11) 1-(5'-Phosphoribosyl)-5-formamido-4-imidazolecarboxamide <=> IMP. IMP + H2O <=> 1-(5'-Phosphoribosyl)-5-formamido-4-imidazolecarboxamide (R01127, EC 3.5.4.10). Catalysed by phosphoribosylaminoimidazolecarboxamide formyltransferase / IMP cyclohydrolase: purH.

## Reaction sequence 4
1) 5-Phospho-alpha-D-ribose 1-diphosphate <=> 1-(5-Phospho-D-ribosyl)-ATP. 1-(5-Phospho-D-ribosyl)-ATP + Diphosphate <=> ATP + 5-Phospho-alpha-D-ribose 1-diphosphate (R01071, EC 2.4.2.17). Catalysed by ATP phosphoribosyltransferase: hisG (SMU_1271); ATP phosphoribosyltransferase regulatory subunit: hisZ (SMU_1272).
2) 1-(5-Phospho-D-ribosyl)-ATP <=> Phosphoribosyl-AMP. 1-(5-Phospho-D-ribosyl)-ATP + H2O <=> Phosphoribosyl-AMP + Diphosphate (R04035, EC 3.6.1.31). Catalysed by phosphoribosyl-ATP pyrophosphohydrolase: SMU_1261c.
3) Phosphoribosyl-AMP <=> 5-(5-Phospho-D-ribosylaminoformimino)-1-(5-phosphoribosyl)-imidazole-4-carboxamide. Phosphoribosyl-AMP + H2O <=> 5-(5-Phospho-D-ribosylaminoformimino)-1-(5-phosphoribosyl)-imidazole-4-carboxamide (R04037, EC 3.5.4.19). Catalysed by phosphoribosyl-AMP cyclohydrolase: hisI (SMU_1263).
4) 5-(5-Phospho-D-ribosylaminoformimino)-1-(5-phosphoribosyl)-imidazole-4-carboxamide <=> N-(5'-Phospho-D-1'-ribulosylformimino)-5-amino-1-(5''-phospho-D-ribosyl)-4-imidazolecarboxamide (R04640, EC 5.3.1.16). Catalysed by phosphoribosylformimino-5-aminoimidazole carboxamide ribotide isomerase: hisA (SMU_1265).
5) N-(5'-Phospho-D-1'-ribulosylformimino)-5-amino-1-(5''-phospho-D-ribosyl)-4-imidazolecarboxamide <=> D-erythro-1-(Imidazol-4-yl)glycerol 3-phosphate. N-(5'-Phospho-D-1'-ribulosylformimino)-5-amino-1-(5''-phospho-D-ribosyl)-4-imidazolecarboxamide + L-Glutamine <=> D-erythro-1-(Imidazol-4-yl)glycerol 3-phosphate + 1-(5'-Phosphoribosyl)-5-amino-4-imidazolecarboxamide + L-Glutamate (R04558, EC 4.3.2.10). Catalysed by imidazole glycerol-phosphate synthase subunit HisF: hisF (SMU_1264); imidazole glycerol-phosphate synthase subunit HisH: hisH (SMU_1266).
6) D-erythro-1-(Imidazol-4-yl)glycerol 3-phosphate <=> 3-(Imidazol-4-yl)-2-oxopropyl phosphate. D-erythro-1-(Imidazol-4-yl)glycerol 3-phosphate <=> 3-(Imidazol-4-yl)-2-oxopropyl phosphate + H2O (R03457, EC 4.2.1.19). Catalysed by imidazoleglycerol-phosphate dehydratase: hisB (SMU_1268).
7) 3-(Imidazol-4-yl)-2-oxopropyl phosphate <=> L-Histidinol phosphate. L-Histidinol phosphate + 2-Oxoglutarate <=> 3-(Imidazol-4-yl)-2-oxopropyl phosphate + L-Glutamate (R03243, EC 2.6.1.9). Catalysed by histidinol-phosphate aminotransferase: hisC (SMU_1273).
8) L-Histidinol phosphate <=> L-Histidinol. L-Histidinol phosphate + H2O <=> L-Histidinol + Orthophosphate (R03013, EC 3.1.3.15). Catalysed by histidinol-phosphatase (PHP family): SMU_1486c.
9) L-Histidinol <=> L-Histidinal. L-Histidinol + NAD+ <=> L-Histidinal + NADH + H+ (R03012, EC 1.1.1.23). Catalysed by histidinol dehydrogenase: hisD (SMU_1270).
10) L-Histidinal <=> L-Histidine. L-Histidinal + H2O + NAD+ <=> L-Histidine + NADH + H+ (R01163, EC 1.1.1.23). Catalysed by histidinol dehydrogenase: hisD.

## Reaction sequence 5
1) alpha-D-Glucose <=> alpha-D-Glucose 6-phosphate. ATP + alpha-D-Glucose <=> ADP + alpha-D-Glucose 6-phosphate (R01786, EC 2.7.1.2). Catalysed by glucokinase: glk (SMU_542).
2) alpha-D-Glucose 6-phosphate <=> D-Fructose 6-phosphate (R13199, EC 5.3.1.9). Catalysed by glucose-6-phosphate isomerase: pgi (SMU_307).
3) D-Fructose 6-phosphate <=> D-Fructose 1,6-bisphosphate. ATP + D-Fructose 6-phosphate <=> ADP + D-Fructose 1,6-bisphosphate (R00756, EC 2.7.1.11). Catalysed by 6-phosphofructokinase 1: pfk (SMU_1191).
4) D-Fructose 1,6-bisphosphate <=> Glycerone phosphate + D-Glyceraldehyde 3-phosphate (R01068, EC 4.1.2.13). Catalysed by fructose-bisphosphate aldolase, class II: fbaA (SMU_99).
5) Glycerone phosphate <=> D-Glyceraldehyde 3-phosphate. D-Glyceraldehyde 3-phosphate <=> Glycerone phosphate (R01015, EC 5.3.1.1). Catalysed by triosephosphate isomerase (TIM): SMU_715.
6) D-Glyceraldehyde 3-phosphate <=> 3-Phospho-D-glyceroyl phosphate. D-Glyceraldehyde 3-phosphate + Orthophosphate + NAD+ <=> 3-Phospho-D-glyceroyl phosphate + NADH + H+ (R01061, EC 1.2.1.12). Catalysed by glyceraldehyde 3-phosphate dehydrogenase (phosphorylating): gapC (SMU_360).
7) 3-Phospho-D-glyceroyl phosphate <=> 3-Phospho-D-glycerate. ATP + 3-Phospho-D-glycerate <=> ADP + 3-Phospho-D-glyceroyl phosphate (R01512, EC 2.7.2.3). Catalysed by phosphoglycerate kinase: pgk (SMU_361).
8) 3-Phospho-D-glycerate <=> 2-Phospho-D-glycerate. 2-Phospho-D-glycerate <=> 3-Phospho-D-glycerate (R01518, EC 5.4.2.11). Catalysed by 2,3-bisphosphoglycerate-dependent phosphoglycerate mutase: pmgY (SMU_596).
9) 2-Phospho-D-glycerate <=> Phosphoenolpyruvate. 2-Phospho-D-glycerate <=> Phosphoenolpyruvate + H2O (R00658, EC 4.2.1.11). Catalysed by enolase 1/2/3: eno (SMU_1247).
10) Phosphoenolpyruvate <=> Pyruvate. ATP + Pyruvate <=> ADP + Phosphoenolpyruvate (R00200, EC 2.7.1.40). Catalysed by pyruvate kinase: pykF (SMU_1190).

## Reaction sequence 6 (genes listed for only part of it)
1) L-Aspartate <=> 4-Phospho-L-aspartate. ATP + L-Aspartate <=> ADP + 4-Phospho-L-aspartate (R00480, EC 2.7.2.4). Catalysed by aspartate kinase: akh (SMU_1748).
2) 4-Phospho-L-aspartate <=> L-Aspartate 4-semialdehyde. L-Aspartate 4-semialdehyde + Orthophosphate + NADP+ <=> 4-Phospho-L-aspartate + NADPH + H+ (R02291, EC 1.2.1.11). Catalysed by aspartate-semialdehyde dehydrogenase: asd (SMU_989).
3) L-Aspartate 4-semialdehyde <=> L-Homoserine. L-Homoserine + NAD+ <=> L-Aspartate 4-semialdehyde + NADH + H+ (R01773, EC 1.1.1.3). Catalysed by homoserine dehydrogenase: SMU_965. Alternatively: L-Homoserine + NADP+ <=> L-Aspartate 4-semialdehyde + NADPH + H+ (R01775, EC 1.1.1.3). Catalysed by homoserine dehydrogenase: SMU_965.
4) L-Homoserine <=> O-Succinyl-L-homoserine. Succinyl-CoA + L-Homoserine <=> CoA + O-Succinyl-L-homoserine (R01777, EC 2.3.1.46). Catalysed by homoserine O-succinyltransferase/O-acetyltransferase: metA (SMU_1466).
5) O-Succinyl-L-homoserine <=> L-Cystathionine. O-Succinyl-L-homoserine + L-Cysteine <=> L-Cystathionine + Succinate (R03260, EC 2.5.1.48). Catalysed by cystathionine gamma-synthase: metB (SMU_1675).
6) From the product of step 3: L-Homoserine <=> O-Phospho-L-homoserine. ATP + L-Homoserine <=> ADP + O-Phospho-L-homoserine (R01771, EC 2.7.1.39). Catalysed by homoserine kinase: SMU_966.
7) O-Phospho-L-homoserine <=> L-Cystathionine. Reaction R13363. No gene is listed for this step.
8) L-Cystathionine <=> L-Homocysteine. L-Cystathionine + H2O <=> L-Homocysteine + Ammonia + Pyruvate (R01286, EC 4.4.1.13). Catalysed by cysteine-S-conjugate beta-lyase: metC (SMU_1674).
9) L-Homocysteine <=> L-Methionine. 5-Methyltetrahydrofolate + L-Homocysteine <=> Tetrahydrofolate + L-Methionine (R00946, EC 2.1.1.13). Catalysed by methionine synthase / methylenetetrahydrofolate reductase (NADH): conserved (SMU_874). Alternatively: 5-Methyltetrahydropteroyltri-L-glutamate + L-Homocysteine <=> Tetrahydropteroyltri-L-glutamate + L-Methionine (R04405, EC 2.1.1.14). Catalysed by 5-methyltetrahydropteroyltriglutamate--homocysteine methyltransferase: metE (SMU_873).

## Reaction sequence 7
1) GTP <=> Formamidopyrimidine nucleoside triphosphate. GTP + H2O <=> Formamidopyrimidine nucleoside triphosphate (R00428, EC 3.5.4.16). Catalysed by GTP cyclohydrolase IA: SMU_968.
2) Formamidopyrimidine nucleoside triphosphate <=> 2,5-Diaminopyrimidine nucleoside triphosphate. Formamidopyrimidine nucleoside triphosphate + H2O <=> 2,5-Diaminopyrimidine nucleoside triphosphate + Formate (R05046, EC 3.5.4.16). Catalysed by GTP cyclohydrolase IA: SMU_968.
3) 2,5-Diaminopyrimidine nucleoside triphosphate <=> 2,5-Diamino-6-(5'-triphosphoryl-3',4'-trihydroxy-2'-oxopentyl)-amino-4-oxopyrimidine (R05048, EC 3.5.4.16). Catalysed by GTP cyclohydrolase IA: SMU_968.
4) 2,5-Diamino-6-(5'-triphosphoryl-3',4'-trihydroxy-2'-oxopentyl)-amino-4-oxopyrimidine <=> 7,8-Dihydroneopterin 3'-triphosphate. 7,8-Dihydroneopterin 3'-triphosphate + H2O <=> 2,5-Diamino-6-(5'-triphosphoryl-3',4'-trihydroxy-2'-oxopentyl)-amino-4-oxopyrimidine (R04639, EC 3.5.4.16). Catalysed by GTP cyclohydrolase IA: SMU_968.
5) 7,8-Dihydroneopterin 3'-triphosphate <=> 6-Carboxy-5,6,7,8-tetrahydropterin. 7,8-Dihydroneopterin 3'-triphosphate + H2O <=> 6-Carboxy-5,6,7,8-tetrahydropterin + Acetaldehyde + Triphosphate (R09959, EC 4.1.2.50). Catalysed by 6-pyruvoyltetrahydropterin/6-carboxytetrahydropterin synthase: SMU_917c.
6) 6-Carboxy-5,6,7,8-tetrahydropterin <=> 7-Carboxy-7-carbaguanine. 6-Carboxy-5,6,7,8-tetrahydropterin <=> 7-Carboxy-7-carbaguanine + Ammonia (R10002, EC 4.3.99.3). Catalysed by 7-carboxy-7-deazaguanine synthase: SMU_916c.
7) 7-Carboxy-7-carbaguanine <=> 7-Cyano-7-carbaguanine. 2 ATP + Ammonia + 7-Carboxy-7-carbaguanine <=> 2 AMP + 2 Diphosphate + 7-Cyano-7-carbaguanine (R09978, EC 6.3.4.20). Catalysed by 7-cyano-7-deazaguanine synthase: SMU_919c.
8) 7-Cyano-7-carbaguanine <=> 7-Aminomethyl-7-carbaguanine. 7-Aminomethyl-7-carbaguanine + 2 NADP+ <=> 7-Cyano-7-carbaguanine + 2 NADPH + 2 H+ (R07605, EC 1.7.1.13). Catalysed by 7-cyano-7-deazaguanine reductase: SMU_915c.

## Reaction sequence 8
1) Oxaloacetate + Acetyl-CoA <=> Citrate. Citrate + CoA <=> Acetyl-CoA + H2O + Oxaloacetate (R00351, EC 2.3.3.1, 2.3.3.5). Catalysed by citrate synthase: citZ (SMU_671).
2) Citrate <=> Isocitrate. Citrate <=> cis-Aconitate + H2O (R01325, EC 4.2.1.3). Catalysed by aconitate hydratase: citB (SMU_670). Then: Isocitrate <=> cis-Aconitate + H2O (R01900, EC 4.2.1.3). Catalysed by aconitate hydratase: citB. Alternatively: Citrate <=> Isocitrate (R01324, EC 4.2.1.3). Catalysed by aconitate hydratase: citB.
3) Isocitrate <=> 2-Oxoglutarate. Isocitrate + NADP+ <=> Oxalosuccinate + NADPH + H+ (R01899, EC 1.1.1.42). Catalysed by isocitrate dehydrogenase: idh (SMU_672). Then: Oxalosuccinate <=> 2-Oxoglutarate + CO2 (R00268, EC 1.1.1.42). Catalysed by isocitrate dehydrogenase: idh. Alternatively: Isocitrate + NADP+ <=> 2-Oxoglutarate + CO2 + NADPH + H+ (R00267, EC 1.1.1.42). Catalysed by isocitrate dehydrogenase: idh.

## Reaction sequence 9
1) D-Fructose 6-phosphate <=> D-Glucosamine 6-phosphate. L-Glutamine + D-Fructose 6-phosphate <=> L-Glutamate + D-Glucosamine 6-phosphate (R00768, EC 2.6.1.16). Catalysed by glutamine---fructose-6-phosphate transaminase (isomerizing): glmS (SMU_1187).
2) D-Glucosamine 6-phosphate <=> alpha-D-Glucosamine 1-phosphate. alpha-D-Glucosamine 1-phosphate <=> D-Glucosamine 6-phosphate (R02060, EC 5.4.2.10). Catalysed by phosphoglucosamine mutase: SMU_1426c.
3) alpha-D-Glucosamine 1-phosphate <=> N-Acetyl-alpha-D-glucosamine 1-phosphate. Acetyl-CoA + alpha-D-Glucosamine 1-phosphate <=> CoA + N-Acetyl-alpha-D-glucosamine 1-phosphate (R05332, EC 2.3.1.157). Catalysed by bifunctional UDP-N-acetylglucosamine pyrophosphorylase / glucosamine-1-phosphate N-acetyltransferase: glmU (SMU_1635).
4) N-Acetyl-alpha-D-glucosamine 1-phosphate <=> UDP-N-acetyl-alpha-D-glucosamine. UTP + N-Acetyl-alpha-D-glucosamine 1-phosphate <=> Diphosphate + UDP-N-acetyl-alpha-D-glucosamine (R00416, EC 2.7.7.23). Catalysed by bifunctional UDP-N-acetylglucosamine pyrophosphorylase / glucosamine-1-phosphate N-acetyltransferase: glmU.
5) UDP-N-acetyl-alpha-D-glucosamine <=> UDP-N-acetyl-3-(1-carboxyvinyl)-D-glucosamine. Phosphoenolpyruvate + UDP-N-acetyl-alpha-D-glucosamine <=> UDP-N-acetyl-3-(1-carboxyvinyl)-D-glucosamine + Orthophosphate (R00660, EC 2.5.1.7). Catalysed by UDP-N-acetylglucosamine 1-carboxyvinyltransferase: murA (SMU_1525), murZ (SMU_1572).
6) UDP-N-acetyl-3-(1-carboxyvinyl)-D-glucosamine <=> UDP-N-acetylmuramate. UDP-N-acetylmuramate + NAD+ <=> UDP-N-acetyl-3-(1-carboxyvinyl)-D-glucosamine + NADH + H+ (R03191, EC 1.3.1.98). Catalysed by UDP-N-acetylmuramate dehydrogenase: murB (SMU_972). Alternatively: UDP-N-acetylmuramate + NADP+ <=> UDP-N-acetyl-3-(1-carboxyvinyl)-D-glucosamine + NADPH + H+ (R03192, EC 1.3.1.98). Catalysed by UDP-N-acetylmuramate dehydrogenase: murB.

## Reaction sequence 10
1) Chorismate <=> Anthranilate. Chorismate + Ammonia <=> Anthranilate + Pyruvate + H2O (R00985, EC 4.1.3.27). Catalysed by anthranilate synthase component I: trpE (SMU_532); anthranilate synthase component II: trpG (SMU_533). Alternatively: Chorismate + L-Glutamine <=> Anthranilate + Pyruvate + L-Glutamate (R00986, EC 4.1.3.27). Catalysed by anthranilate synthase component I: trpE; anthranilate synthase component II: trpG.
2) Anthranilate <=> N-(5-Phospho-D-ribosyl)anthranilate. N-(5-Phospho-D-ribosyl)anthranilate + Diphosphate <=> Anthranilate + 5-Phospho-alpha-D-ribose 1-diphosphate (R01073, EC 2.4.2.18). Catalysed by anthranilate phosphoribosyltransferase: trpD (SMU_534).
3) N-(5-Phospho-D-ribosyl)anthranilate <=> 1-(2-Carboxyphenylamino)-1-deoxy-D-ribulose 5-phosphate (R03509, EC 5.3.1.24). Catalysed by phosphoribosylanthranilate isomerase: trpF (SMU_536).
4) 1-(2-Carboxyphenylamino)-1-deoxy-D-ribulose 5-phosphate <=> Indoleglycerol phosphate. 1-(2-Carboxyphenylamino)-1-deoxy-D-ribulose 5-phosphate <=> Indoleglycerol phosphate + CO2 + H2O (R03508, EC 4.1.1.48). Catalysed by indole-3-glycerol phosphate synthase: trpC (SMU_535).
5) Indoleglycerol phosphate <=> L-Tryptophan. L-Serine + Indoleglycerol phosphate <=> L-Tryptophan + D-Glyceraldehyde 3-phosphate + H2O (R02722, EC 4.2.1.20). Catalysed by tryptophan synthase alpha chain: trpA (SMU_538); tryptophan synthase beta chain: trpB (SMU_537).

## Reaction sequence 11
1) L-Glutamate <=> N-Acetyl-L-glutamate. Acetyl-CoA + L-Glutamate <=> CoA + N-Acetyl-L-glutamate (R00259, EC 2.3.1.1). Catalysed by glutamate N-acetyltransferase / amino-acid N-acetyltransferase: argJ (SMU_664).
2) N-Acetyl-L-glutamate <=> N-Acetyl-L-glutamate 5-phosphate. ATP + N-Acetyl-L-glutamate <=> ADP + N-Acetyl-L-glutamate 5-phosphate (R02649, EC 2.7.2.8). Catalysed by acetylglutamate kinase: argB (SMU_665).
3) N-Acetyl-L-glutamate 5-phosphate <=> N-Acetyl-L-glutamate 5-semialdehyde. N-Acetyl-L-glutamate 5-semialdehyde + Orthophosphate + NADP+ <=> N-Acetyl-L-glutamate 5-phosphate + NADPH + H+ (R03443, EC 1.2.1.38). Catalysed by N-acetyl-gamma-glutamyl-phosphate reductase: argC (SMU_663).
4) N-Acetyl-L-glutamate 5-semialdehyde <=> N-Acetylornithine. N-Acetylornithine + 2-Oxoglutarate <=> N-Acetyl-L-glutamate 5-semialdehyde + L-Glutamate (R02283, EC 2.6.1.11). Catalysed by acetylornithine/N-succinyldiaminopimelate aminotransferase: argD (SMU_666).
5) N-Acetylornithine <=> L-Ornithine. N-Acetylornithine + L-Glutamate <=> L-Ornithine + N-Acetyl-L-glutamate (R02282, EC 2.3.1.35). Catalysed by glutamate N-acetyltransferase / amino-acid N-acetyltransferase: argJ.

## Reaction sequence 12
1) Ascorbate <=> L-Ascorbate 6-phosphate. Protein N(pi)-phospho-L-histidine + Ascorbate <=> Protein histidine + L-Ascorbate 6-phosphate (R07671, EC 2.7.1.194). Catalysed by ascorbate PTS system EIIA or EIIAB component: ptxA (SMU_272); ascorbate PTS system EIIB component: ptxB (SMU_271); ascorbate PTS system EIIC component: sgaT (SMU_270).
2) L-Ascorbate 6-phosphate <=> 3-Dehydro-L-gulonate 6-phosphate. L-Ascorbate 6-phosphate + H2O <=> 3-Dehydro-L-gulonate 6-phosphate (R07677, EC 3.1.1.-). Catalysed by L-ascorbate 6-phosphate lactonase: SMU_290.
3) 3-Dehydro-L-gulonate 6-phosphate <=> L-Xylulose 5-phosphate. 3-Dehydro-L-gulonate 6-phosphate + H+ <=> L-Xylulose 5-phosphate + CO2 (R07125, EC 4.1.1.85). Catalysed by 3-dehydro-L-gulonate-6-phosphate decarboxylase: SMU_273.
4) L-Xylulose 5-phosphate <=> L-Ribulose 5-phosphate. L-Ribulose 5-phosphate <=> L-Xylulose 5-phosphate (R03244, EC 5.1.3.22). Catalysed by L-ribulose-5-phosphate 3-epimerase: SMU_274.
5) L-Ribulose 5-phosphate <=> D-Xylulose 5-phosphate (R05850, EC 5.1.3.4). Catalysed by L-ribulose-5-phosphate 4-epimerase: SMU_275.

## Reaction sequence 13
1) Tetrahydrofolate <=> 5,10-Methylenetetrahydrofolate. 5,10-Methylenetetrahydrofolate + Glycine + H2O <=> Tetrahydrofolate + L-Serine (R00945, EC 2.1.2.1). Catalysed by glycine hydroxymethyltransferase: glyA (SMU_1082).
2) 5,10-Methylenetetrahydrofolate <=> 5,10-Methenyltetrahydrofolate. 5,10-Methylenetetrahydrofolate + NADP+ <=> 5,10-Methenyltetrahydrofolate + NADPH (R01220, EC 1.5.1.5). Catalysed by methylenetetrahydrofolate dehydrogenase (NADP+) / methenyltetrahydrofolate cyclohydrolase: folD (SMU_572).
3) 5,10-Methenyltetrahydrofolate <=> 10-Formyltetrahydrofolate. 5,10-Methenyltetrahydrofolate + H2O <=> 10-Formyltetrahydrofolate + H+ (R01655, EC 3.5.4.9). Catalysed by methylenetetrahydrofolate dehydrogenase (NADP+) / methenyltetrahydrofolate cyclohydrolase: folD.
4) 10-Formyltetrahydrofolate <=> Tetrahydrofolate. Tetrahydrofolate + Formate + ATP <=> ADP + Orthophosphate + 10-Formyltetrahydrofolate (R00943, EC 6.3.4.3). Catalysed by formate--tetrahydrofolate ligase: fthS (SMU_1073).

## Reaction sequence 14
1) Pantothenate <=> D-4'-Phosphopantothenate. ATP + Pantothenate <=> ADP + D-4'-Phosphopantothenate (R03018, EC 2.7.1.33). Catalysed by type I pantothenate kinase: coaA (SMU_1126).
2) D-4'-Phosphopantothenate <=> (R)-4'-Phosphopantothenoyl-L-cysteine. CTP + D-4'-Phosphopantothenate + L-Cysteine <=> CMP + Diphosphate + (R)-4'-Phosphopantothenoyl-L-cysteine (R04231, EC 6.3.2.5). Catalysed by phosphopantothenate---cysteine ligase (CTP): SMU_1074.
3) (R)-4'-Phosphopantothenoyl-L-cysteine <=> Pantetheine 4'-phosphate. (R)-4'-Phosphopantothenoyl-L-cysteine <=> Pantetheine 4'-phosphate + CO2 (R03269, EC 4.1.1.36). Catalysed by phosphopantothenoylcysteine decarboxylase: dfp (SMU_1075).
4) Pantetheine 4'-phosphate <=> Dephospho-CoA. ATP + Pantetheine 4'-phosphate <=> Diphosphate + Dephospho-CoA (R03035, EC 2.7.7.3). Catalysed by pantetheine-phosphate adenylyltransferase: SMU_517.
5) Dephospho-CoA <=> CoA. ATP + Dephospho-CoA <=> ADP + CoA (R00130, EC 2.7.1.24). Catalysed by dephospho-CoA kinase: SMU_1613c.

## Reaction sequence 15
1) 3-Methyl-2-oxobutanoic acid + Acetyl-CoA <=> alpha-Isopropylmalate. alpha-Isopropylmalate + CoA <=> Acetyl-CoA + 3-Methyl-2-oxobutanoic acid + H2O (R01213, EC 2.3.3.13). Catalysed by 2-isopropylmalate synthase: leuA (SMU_1384).
2) alpha-Isopropylmalate => (2R,3S)-3-Isopropylmalate. alpha-Isopropylmalate <=> 2-Isopropylmaleate + H2O (R03968, EC 4.2.1.33). Catalysed by 3-isopropylmalate/(R)-2-methylmalate dehydratase large subunit: leuC (SMU_1382); 3-isopropylmalate/(R)-2-methylmalate dehydratase small subunit: leuD (SMU_1381). Then: (2R,3S)-3-Isopropylmalate <=> 2-Isopropylmaleate + H2O (R04001, EC 4.2.1.33). Catalysed by 3-isopropylmalate/(R)-2-methylmalate dehydratase large subunit: leuC; 3-isopropylmalate/(R)-2-methylmalate dehydratase small subunit: leuD.
3) (2R,3S)-3-Isopropylmalate <=> 4-Methyl-2-oxopentanoate. (2R,3S)-3-Isopropylmalate + NAD+ <=> (2S)-2-Isopropyl-3-oxosuccinate + NADH + H+ (R04426, EC 1.1.1.85). Catalysed by 3-isopropylmalate dehydrogenase: leuB (SMU_1383). Then: 4-Methyl-2-oxopentanoate + CO2 <=> (2S)-2-Isopropyl-3-oxosuccinate (R01652). Non-enzymatic.

Name of this pathway: Metabolic pathways - Streptococcus mutans UA159 (serotype c)
KEGG pathway smu01100
Class: Pathway map
